One subsystem of MAG1 (Sahak212/metabolic_models), a genome-scale metabolic model of an organism or community that the file does not name: 4 reactions and 2 genes.

1. pyruvate:thiamin diphosphate acetaldehydetransferase (decarboxylating), EC 4.1.1.1
   H+ + Pyruvate + TPP -> CO2 + 2-Hydroxyethyl-ThPP  (cytosol)
   Genes: gnl_Prokka_MAG1_2_2293949_2292282
   KEGG R00014; MetaNetX MNXR102428

2. rxn00544, EC 4.1.1.1
   TPP + Acetaldehyde <-> 2-Hydroxyethyl-ThPP  (cytosol)
   Genes: gnl_Prokka_MAG1_2_2293955_2292339
   KEGG R00755; MetaNetX MNXR102421

3. pyruvate carboxy-lyase (acetaldehyde-forming), EC 4.1.1.1
   H+ + Pyruvate -> CO2 + Acetaldehyde  (cytosol)
   Genes: gnl_Prokka_MAG1_2_2293955_2292339
   KEGG R00224; MetaNetX MNXR103379

4. 4-Methyl-2-oxopentanoate decarboxylase, EC 4.1.1.1
   H+ + 4MOP -> CO2 + 3-Methylbutanal  (cytosol)
   Genes: gnl_Prokka_MAG1_2_2293955_2292339
   MetaNetX MNXR95033

Genes: gnl_Prokka_MAG1_2_2293949_2292282, gnl_Prokka_MAG1_2_2293955_2292339

Subsystem: acetaldehyde biosynthesis II